One subsystem of Path2Models BMID000000140570, a genome-scale metabolic model of Sphingobium japonicum (strain NBRC 101211 / UT26S): 3 reactions and 1 gene.
The model assigns no subsystems; reactions are grouped by the KEGG pathway of their KEGG reaction, so a group may be only a fragment of its pathway. Arrows are two-way because the pipeline did not curate directions.

- H2O + 2-hydroxylamino-4,6-dinitrotoluene + 2 NAD(+) <-> 2 H(+) + 2 NADH(2-) + 2,4,6-trinitrotoluene in the intracellular. R08042 (EC 1.-.-.-), encoded by SJA_C2_04920.
- 2 H(+) + 2 NADH(2-) + 2,4,6-trinitrotoluene <-> 4-hydroxylamino-2,6-dinitrotoluene + H2O + 2 NAD(+) in the intracellular. R08017 (EC 1.-.-.-), encoded by SJA_C2_04920.
- 2 H(+) + 2,4,6-trinitrotoluene + 2 NADPH <-> 4-hydroxylamino-2,6-dinitrotoluene + H2O + 2 NADP(+) in the intracellular. R08014 (EC 1.-.-.-, 1.7.1.-), encoded by SJA_C2_04920.

Subsystem: Nitrotoluene degradation